AGORA2 Escherichia coli DEC6E: Aminobenzoate degradation
Organism: Escherichia coli DEC6E
6 reactions and 7 genes.

reaction | equation | compartment | EC | gene rule | PMID
4 hydroxybenzoate carboxy lyase phenol forming | 4-hydroxybenzoate + H+ <=> CO2 + Phenol | cytosol | - | BB92_RS01580 | -
4-Nitrophenyl phosphate phosphohydrolase | 4-nitrophenyl phosphate(2-) + H2O => H+ + phosphate + 4-Hydroxynitrobenzene, p-Nitrophenol | cytosol | 3.1.3.1, 3.1.3.2, 3.1.3.41 | BB92_RS21185 or WP_000814403.1 | -
ATP:anthranilate N-adenylyltransferase | anthranilate + ATP <=> N-Adenylylanthranilate + Diphosphate | cytosol | - | BB92_RS22220 | -
4-aminobenzoate,NADPH:oxygen oxidoreductase (1-hydroxylating, decarboxylating) | 4-Aminobenzoate + 2 H+ + NADPH + O2 => 4-Aminophenol + CO2 + H2O + NADP+ | cytosol | - | WP_001175460.1 or BB92_RS01440 | -
4-aminobenzoate,NADH:oxygen oxidoreductase (1-hydroxylating, decarboxylating) | 4-Aminobenzoate + 2 H+ + NADH + O2 => 4-Aminophenol + CO2 + H2O + NAD+ | cytosol | - | WP_001175460.1 or BB92_RS01440 | -
Acylamide aminohydrolase | Benzamide + H2O => benzoate + Ammonium | cytosol | 3.5.1.4 | BB92_RS21935 | -

Genes: BB92_RS01580, BB92_RS21185, WP_000814403.1, BB92_RS22220, WP_001175460.1, BB92_RS01440, BB92_RS21935